Vitamin B12 metabolism in Salmonella enterica subsp enterica serovar Heidelberg str 41573
Subsystem of AGORA2 Salmonella enterica subsp enterica serovar Heidelberg str 41573, a genome-scale metabolic model of Salmonella enterica subsp enterica serovar Heidelberg str 41573, version 2.01. It holds 36 reactions and 30 genes.

- ATP + Cobinamide + H+ <-> Adenosyl cobinamide + triphosphate(5-) in the cytosol. Cobinamide adenyltransferase (EC 2.5.1.17), encoded by SEEH1573_RS41535.
- Adenosyl cobinamide + ATP -> Adenosyl cobinamide phosphate + ADP + H+ in the cytosol. Adenosyl cobinamide kinase (EC 2.7.1.156), encoded by SEEH1573_RS33125 or (WP_000951802.1 or SEEH1573_RS31530).
- Adenosyl cobinamide phosphate + GTP + H+ -> Adenosine-GDP-cobinamide + Diphosphate in the cytosol. Adenosyl cobinamide phosphate guanyltransferase (EC 2.7.1.156), encoded by 1128959.3.1595_35.peg.
- Adenosine-GDP-cobinamide + N1-(alpha-D-ribosyl)-5,6-dimethylbenzimidazole -> Adenosylcobalamin + GMP + H+ in the cytosol. Adenosylcobalamin 5-phosphate synthase (EC 3.1.3.73), encoded by SEEH1573_RS33120.
- Adenosyl cobinamide + GTP -> Adenosyl cobinamide phosphate + GDP + H+ in the cytosol. Adenosyl cobinamide kinase (GTP) (EC 2.7.1.156), encoded by SEEH1573_RS33125 or (SEEH1573_RS31530 or WP_000951802.1).
- 2 Cob(I)alamin + H+ + NAD+ <-> 2 Cob(II)alamin + NADH in the cytosol. NADH cobIIalamin oxidoreductase (EC 1.16.1.4), encoded by SEEH1573_RS33290.
- S-Adenosyl-L-methionine + cobalt-precorrin 3 -> S-Adenosyl-L-homocysteine + cobalt-precorrin 4 in the cytosol. precorrin-3B C17-methyltransferase (EC 2.1.1.131), encoded by 1128959.3.1604_9_24.peg or 1128959.3.1605_9.peg.
- S-Adenosyl-L-methionine + Precorrin 1 <-> S-Adenosyl-L-homocysteine + dihydrosirohydrochlorin in the cytosol. S adenosyl L methionine precorrin 1 C methyltransferase, encoded by SEEH1573_RS38290.
- S-Adenosyl-L-methionine + Uroporphyrinogen III <-> S-Adenosyl-L-homocysteine + H+ + Precorrin 1 in the cytosol. S adenosyl L methionine uroporphyrinogen III C methyltransferase, encoded by SEEH1573_RS38290.
- S-Adenosyl-L-methionine + dihydrosirohydrochlorin -> S-Adenosyl-L-homocysteine + H+ + Precorrin 3 A in the cytosol. precorrin-2 C20-methyltransferase (EC 2.1.1.130), encoded by 1128959.3.1601.peg.
- dihydrosirohydrochlorin + NAD+ -> H+ + NADH + sirohydrochlorin in the cytosol. sirohydrochlorin dehydrogenase (NAD) (EC 1.3.1.76, 2.1.1.107), encoded by 1128959.3.2739_1_2.peg or 1128959.3.2739_1_2.peg.
- Co2+ + sirohydrochlorin -> cobalt-precorrin 2 + H+ in the cytosol. sirohydrochlorin cobaltochelatase, irreversible (EC 4.99.1.3), encoded by 1128959.3.1602_3.peg.
- Fe2+ + sirohydrochlorin -> 3 H+ + Siroheme in the cytosol. sirohydrochlorin ferrochelatase (EC 2.1.1.107, 1.3.1.76, 4.99.1.4), encoded by SEEH1573_RS38290 or SEEH1573_RS33160.
- S-Adenosyl-L-methionine + cobalt-precorrin 4 -> S-Adenosyl-L-homocysteine + cobalt-precorrin 5 + H+ in the cytosol. precorrin-4 C11-methyltransferase (EC 2.1.1.133), no gene assigned.
- S-Adenosyl-L-methionine + cobalt-precorrin 5 + H2O -> Acetaldehyde + S-Adenosyl-L-homocysteine + cobalt-precorrin 6 + H+ in the cytosol. precorrin-5 C1-methyltransferase (EC 2.1.1.-), no gene assigned.
- cobalt-precorrin 6 + H+ + NADPH -> cobalt-dihydro-precorrin 6 + NADP+ in the cytosol. precorrin-6A reductase (EC 1.3.1.54), encoded by 1128959.3.1603_15.peg.
- 2 S-Adenosyl-L-methionine + cobalt-dihydro-precorrin 6 -> 2 S-Adenosyl-L-homocysteine + CO2 + cobalt-precorrin 8 + H+ in the cytosol. precorrin-6Y C5,15-methyltransferase (decarboxylating) (EC 2.1.1.132), encoded by 1128959.3.1608_21.peg.
- cobalt-precorrin 8 <-> Cobyrinate in the cytosol. precorrin-8X methylmutase (EC 5.4.1.2), encoded by 1128959.3.1604_9_24.peg or 1128959.3.1610_24.peg.
- 2 ATP + Cobyrinate + 2 L-glutamine + H2O -> 2 ADP + Cob(II)yrinate a,c diamide + 2 L-glutamate + H+ + Diphosphate in the cytosol. Cob(II)yrinate a,c-diamide synthase (glutamine-hydrolysing) (EC 6.3.1.-), encoded by 1128959.3.1612_27.peg.
- 2 Cob(II)yrinate a,c diamide + NADH -> 2 Cob(I)yrinate a,c diamide + H+ + NAD+ in the cytosol. cob(II)yrinic acid a,c-diamide reductase (EC 1.16.8.1), no gene assigned.
- ATP + Cob(I)yrinate a,c diamide + H+ -> Adenosyl cobyrinate diamide + triphosphate(5-) in the cytosol. cob(I)yrinic acid a,c-diamide adenosyltransferase (EC 2.5.1.17), encoded by 1128959.3.1628_31.peg or 1128959.3.3439_29.peg.
- Adenosyl cobyrinate diamide + 4 ATP + 4 L-glutamine + 4 H2O -> adenosyl-cobyric acid + 4 ADP + 4 L-glutamate + 4 H+ + 4 phosphate in the cytosol. adenosylcobyric acid synthase (glutamine-hydrolysing) (EC 6.3.5.10), encoded by 1128959.3.1596.peg.
- adenosyl-cobyric acid + 1-Aminopropan-2-ol + ATP -> Adenosyl cobinamide + ADP + H+ + phosphate in the cytosol. adenosylcobinamide-phosphate synthase (EC 6.3.1.10), encoded by 1128959.3.870.peg.
- adenosyl-cobyric acid + D-1-Aminopropan-2-ol O-phosphate + ATP -> Adenosyl cobinamide phosphate + ADP + H+ + phosphate in the cytosol. adenosylcobinamide-phosphate synthase (EC 6.3.1.10), encoded by 1128959.3.1611_33.peg.
- S-Adenosyl-L-methionine + Cobalt-precorrin-5b -> S-Adenosyl-L-homocysteine + cobalt-precorrin 6 in the cytosol. Precorrin-5 C1-methyltransferase, step 2, encoded by 1128959.3.1609_13.peg.
- 2 S-Adenosyl-L-methionine + Coproporphyrinogen III -> 2 CO2 + 2 5-Deoxyadenosine + 2 L-methionine + Protoporphyrinogen IX in the cytosol. Oxygen Independent coproporphyrinogen-III oxidase (EC 1.3.99.22), encoded by SEEH1573_RS33835.
- 3 Fumarate + Protoporphyrinogen IX -> Protoporphyrin + 3 Succinate in the cytosol. protoporphyrinogen oxidase (anaerobic) (EC 1.3.3.4), encoded by SEEH1573_RS37505.
- ATP + L-threonine -> ADP + H+ + L-Threonine O-3-phosphate in the cytosol. L threonine kinase (EC 2.7.1.177), no gene assigned.
- H+ + L-Threonine O-3-phosphate -> D-1-Aminopropan-2-ol O-phosphate + CO2 in the cytosol. threonine-phosphate decarboxylase (EC 4.1.1.81), encoded by 1128959.3.4292.peg.
- S-Adenosyl-L-methionine + Precorrin 3B -> S-Adenosyl-L-homocysteine + 3 H+ + Precorrin 4 in the cytosol. precorrin-3B C17-methyltransferase (EC 2.1.1.131), encoded by 1128959.3.1604_9_24.peg or 1128959.3.1605_9.peg.
- S-Adenosyl-L-methionine + Precorrin 4 -> S-Adenosyl-L-homocysteine + H+ + Precorrin 5 in the cytosol. precorrin-4 C11-methyltransferase (EC 2.1.1.133), encoded by 1128959.3.1606.peg.
- H+ + NADPH + Precorrin 6A -> NADP+ + Precorrin 6B in the cytosol. precorrin-6A reductase (EC 1.3.1.54), encoded by 1128959.3.1603_15.peg.
- 2 S-Adenosyl-L-methionine + Precorrin 6B -> 2 S-Adenosyl-L-homocysteine + CO2 + 2 H+ + Precorrin 8 in the cytosol. precorrin-6Y C5,15-methyltransferase (decarboxylating) (EC 2.1.1.132), encoded by 1128959.3.1607_17.peg.
- H+ + Precorrin 8 -> Hydrogenobyrinate in the cytosol. precorrin-8X methylmutase (EC 5.4.1.2), encoded by 1128959.3.1604_9_24.peg or 1128959.3.1610_24.peg.
- 2 ATP + 2 L-glutamine + H2O + Hydrogenobyrinate -> 2 ADP + 2 L-glutamate + H+ + Hydrogenobyrinate a,c diamide + Diphosphate in the cytosol. Hydrogenobyrinate  <=> Hydrogenobyrinate a,c diamide (EC 6.3.5.9, 6.3.5.11), encoded by 1128959.3.1612_27.peg.
- N1-(5-Phospho-alpha-D-ribosyl)-5,6-dimethylbenzimidazole + H2O -> phosphate + N1-(alpha-D-ribosyl)-5,6-dimethylbenzimidazole in the cytosol. alpha-ribazole 5-phosphate phosphatase (EC 3.1.3.-), encoded by SEEH1573_RS45405.